NP_bin_2_pep (JianfengLiu1/Biohydrogen_GEMs_iMeta): Reactions with no subsystem
Organism: an organism or community that the file does not name
14 reactions and 6 genes.

reaction | equation | compartment | EC | gene rule | PMID
ARGDI_1: Arginine deiminase | L-Arginine + H2O => L-Citrulline + H+ + Ammonia | cytosol | - | NP_bin_2_GM001188 | -
CYSLY3: Cysteine lyase (nadph) | L-Cysteine + H+ + NADPH => L-Alanine + Hydrogen sulfide + NADP+ | cytosol | - | NP_bin_2_GM001244 | -
Growth: Biomass reaction | 0.000223 10-Formyltetrahydrofolate + 0.513689 L-Alanine + 0.000223 S-Adenosyl-L-methionine + 0.295792 L-Arginine + 0.241055 L-Asparagine + 0.241055 L-Aspartate + 54.1248 ATP + 0.005205 Calcium + 0.005205 Chloride + 0.000576 CoA + 0.0001 Co2+ + 0.133508 CTP + 0.000709 Copper + 0.09158 L-Cysteine + 0.026166 DATP + 0.027017 DCTP + 0.027017 DGTP + 0.026166 DTTP + 0.000223 FAD + 0.006715 Fe2+ + 0.007808 Iron (Fe3+) + 0.26316 L-Glutamine + 0.26316 L-Glutamate + 0.612638 Glycine + 0.215096 GTP + 48.6015 H2O + 0.094738 L-Histidine + 0.290529 L-Isoleucine + 0.195193 Potassium + 0.450531 L-Leucine + 0.343161 L-Lysine + 0.153686 L-Methionine + 0.008675 Magnesium + 0.000223 5,10-Methylenetetrahydrofolate + 0.000691 Manganese + 0.0001 Menaquinol 8 + 0.001831 NAD+ + 0.000447 NADP+ + 0.185265 L-Phenylalanine + 0.221055 L-Proline + 0.000223 Pyridoxal 5'-phosphate + 0.000223 Riboflavin C17H20N4O6 + 0.215792 L-Serine + 0.004338 Sulfate + 0.000223 5,6,7,8-Tetrahydrofolate + 0.000223 Thiamine diphosphate + 0.253687 L-Threonine + 0.056843 L-Tryptophan + 0.137896 L-Tyrosine + 0.1 Undecaprenyl-diphospho-N-acetylmuramoyl-(N-acetylglucosamine)-L-ala-D-glu-meso-2,6-diaminopimeloyl-D-ala-D-ala + 0.144104 UTP + 0.423162 L-Valine + 0.000341 Zinc => 53.95 ADP + 53.95 H+ + 53.9457 Phosphate + 0.773903 Diphosphate | cytosol | - | - | -
MECDPDH3_syn: 2C-methyl-D-erythritol 2,4 cyclodiphosphate dehydratase (FRDX) | 2-C-methyl-D-erythritol 2,4-cyclodiphosphate + 2 Reduced ferredoxin + H+ => 2 Oxidized ferredoxin + 1-hydroxy-2-methyl-2-(E)-butenyl 4-diphosphate + H2O | cytosol | - | NP_bin_2_GM000855 | -
NOX: NADH oxidase | H+ + NADH + O2 => Hydrogen peroxide + NAD+ | cytosol | 1.6.3.1, 1.6.3.3 | NP_bin_2_GM000477 | -
PDX5PSa: Pyrodoxine-5-phosphate synthase a | NAD+ + O-Phospho-4-hydroxy-L-threonine => 2-Amino-3-oxo-4-phosphonooxybutyrate + H+ + NADH | cytosol | - | NP_bin_2_GM000353 | -
PDX5PSb: Pyrodoxine-5-phosphate synthase b | 2-Amino-3-oxo-4-phosphonooxybutyrate + H+ => 3-Amino-2-oxopropyl phosphate + CO2 | cytosol | - | - | -
PDX5PSc: Pyrodoxine-5-phosphate synthase c | 3-Amino-2-oxopropyl phosphate + 1-deoxy-D-xylulose 5-phosphate <=> 2 H2O + H+ + Pyridoxine 5'-phosphate + Phosphate | cytosol | - | NP_bin_2_GM001284 | -
aratyr2: Aromatic amino acid aminotransferase tyrosine | (S)-3-Methyl-2-oxopentanoate + L-Tyrosine <=> 3-(4-Hydroxyphenyl)pyruvate + L-Isoleucine | cytosol | - | - | -
FRDx: Fumarate reductase NADH | Fumarate + H+ + NADH => NAD+ + Succinate | cytosol | - | - | -
NADH | NADH <=> NAD+ | cytosol | - | - | -
NADPH | NADPH <=> NADP+ | cytosol | - | - | -
ACLSa_1: Pyruvate acetaldehydetransferase (decarboxylating) | 2 H+ + Pyruvate + Thiamine diphosphate => 2-(alpha-Hydroxyethyl)thiamine diphosphate + CO2 | cytosol | - | - | -
ACLSb_1: Acetolactate synthase | 2-(alpha-Hydroxyethyl)thiamine diphosphate + Pyruvate => (S)-2-Acetolactate + H+ + Thiamine diphosphate | cytosol | - | - | -